One subsystem of 134 (SBRG/bigg_models), a genome-scale metabolic model of an organism or community that the file does not name: 49 reactions and 88 genes.

reaction | equation | compartment | EC | gene rule | PMID
ATP synthase (four protons for one ATP) (periplasm) | ADP [cytosol] + 4 H+ [periplasm] + Phosphate [cytosol] ⇌ ATP [cytosol] + H2O [cytosol] + 3 H+ [cytosol] | several | 3.6.3.14 | ((EcHS_A3952 and EcHS_A3953 and EcHS_A3954) and (EcHS_A3947 and EcHS_A3948 and EcHS_A3949 and EcHS_A3950 and EcHS_A3951) and EcHS_A3955) or ((EcHS_A3952 and EcHS_A3953 and EcHS_A3954) and (EcHS_A3947 and EcHS_A3948 and EcHS_A3949 and EcHS_A3950 and EcHS_A3951)) | -
Gamma-butyrobetainyl-CoA: carnitine CoA transferase | gamma-butyrobetainyl-CoA + L-Carnitine ⇌ gamma-butyrobetaine + L-Carnitinyl-CoA | cytosol | 2.8.3.21 | EcHS_A0042 | -
Carnitine-CoA racemase | L-Carnitinyl-CoA ⇌ D-carnitinyl-CoA | cytosol | 5.1.1 | EcHS_A0040 | -
Crotonobetainyl-CoA: carnitine CoA transferase | L-Carnitine + crotonobetainyl-CoA ⇌ L-Carnitinyl-CoA + crotonobetaine | cytosol | 2.8.3.21 | EcHS_A0042 | -
Carnityl-CoA dehydratse | L-Carnitinyl-CoA ⇌ H2O + crotonobetainyl-CoA | cytosol | 4.2.1.149 | EcHS_A0040 | -
Crotonobetaine-CoA Ligase | CoA + ATP + crotonobetaine → crotonobetainyl-CoA + ADP + Phosphate | cytosol | - | EcHS_A0041 | -
Carnitine-CoA Ligase | CoA + ATP + L-Carnitine → ADP + Phosphate + L-Carnitinyl-CoA | cytosol | - | EcHS_A0041 | -
D-Carnitine-CoA Ligase | ATP + D-Carnitine + CoA → ADP + D-carnitinyl-CoA + Phosphate | cytosol | - | EcHS_A0041 | -
Cytochrome oxidase bd (ubiquinol-8: 2 protons) (periplasm) | Ubiquinol-8 [cytosol] + 0.5 O2 [cytosol] + 2 H+ [cytosol] → H2O [cytosol] + 2 H+ [periplasm] + Ubiquinone-8 [cytosol] | several | - | EcHS_A1086 and EcHS_A1087 | -
Cytochrome oxidase bo3 (ubiquinol-8: 4 protons) (periplasm) | Ubiquinol-8 [cytosol] + 4 H+ [cytosol] + 0.5 O2 [cytosol] → 4 H+ [periplasm] + H2O [cytosol] + Ubiquinone-8 [cytosol] | several | - | EcHS_A0504 and EcHS_A0505 and EcHS_A0506 and EcHS_A0507 | -
Formate dehydrogenase (quinone-8) (periplasm) | Formate [periplasm] + 2 H+ [cytosol] + Ubiquinone-8 [cytosol] → Ubiquinol-8 [cytosol] + CO2 [periplasm] + H+ [periplasm] | several | - | (EcHS_A4120 and EcHS_A4121 and EcHS_A1557) or (EcHS_A1557 and EcHS_A1558 and EcHS_A1559) | -
Glycerol-3-phosphate dehydrogenase (ubiquinone-8) | Glycerol 3-phosphate + Ubiquinone-8 → Ubiquinol-8 + Dihydroxyacetone phosphate | cytosol | - | (EcHS_A2382 and EcHS_A2383 and EcHS_A2384) or EcHS_A3623 | -
Glucose dehydrogenase (ubiquinone-8 as acceptor) (periplasm) | H2O [periplasm] + D-Glucose [periplasm] + Ubiquinone-8 [cytosol] → Ubiquinol-8 [cytosol] + H+ [periplasm] + D-Gluconate [periplasm] | several | - | EcHS_A0128 or yliI | -
Hydrogenase (ubiquinone-8: 2 protons) (periplasm) | H2 [cytosol] + 2 H+ [cytosol] + Ubiquinone-8 [cytosol] → 2 H+ [periplasm] + Ubiquinol-8 [cytosol] | several | - | (EcHS_A1080 and EcHS_A1081 and EcHS_A1082) or (EcHS_A3174 and EcHS_A3175 and EcHS_A3176 and EcHS_A3177) or (EcHS_A2855 and EcHS_A2856 and EcHS_A2621 and EcHS_A2858 and EcHS_A2859 and EcHS_A2860) | -
L-LACD2 | Ubiquinone-8 + L-Lactate → Ubiquinol-8 + Pyruvate | cytosol | - | EcHS_A3817 or (EcHS_A0359 and EcHS_A0360 and EcHS_A0361) | -
Pyruvate oxidase | H2O + Pyruvate + Ubiquinone-8 → Ubiquinol-8 + Acetate + CO2 | cytosol | - | EcHS_A0975 | -
D-lactate dehydrogenase | D-Lactate + Ubiquinone-8 → Ubiquinol-8 + Pyruvate | cytosol | - | EcHS_A2268 | -
NADH dehydrogenase (ubiquinone-8 & 3 protons) (periplasm) | NADH [cytosol] + Ubiquinone-8 [cytosol] + 4 H+ [cytosol] → NAD+ [cytosol] + Ubiquinol-8 [cytosol] + 3 H+ [periplasm] | several | 1.6.5.3 | EcHS_A2425 and EcHS_A2426 and EcHS_A2427 and EcHS_A2428 and EcHS_A2429 and EcHS_A2430 and EcHS_A2431 and EcHS_A2432 and EcHS_A2433 and EcHS_A2434 and EcHS_A2435 and EcHS_A2436 and EcHS_A2437 | -
NADH dehydrogenase (ubiquinone-8 ) | NADH + Ubiquinone-8 + H+ → NAD+ + Ubiquinol-8 | cytosol | - | EcHS_A1232 | -
NADPH Quinone Reductase (Ubiquinone-8) | H+ + NADPH + Ubiquinone-8 → Ubiquinol-8 + NADP+ | cytosol | - | EcHS_A3206 | -
NAD transhydrogenase | NAD+ + NADPH → NADH + NADP+ | cytosol | 1.6.1.1, 1.6.1.2, 1.6.1.3 | EcHS_A4196 or (EcHS_A1676 and EcHS_A1677) | -
Nitrate reductase (Ubiquinol-8) (periplasm) | Ubiquinol-8 [cytosol] + Nitrate [cytosol] + 2 H+ [cytosol] → H2O [cytosol] + 2 H+ [periplasm] + Ubiquinone-8 [cytosol] + Nitrite [cytosol] | several | - | (EcHS_A1549 and EcHS_A1550 and EcHS_A1335 and EcHS_A1334) or (EcHS_A1334 and EcHS_A1335 and EcHS_A1336 and EcHS_A1337) | -
Nitrite Reductase (NADH) | 5 H+ + 3 NADH + Nitrite → 3 NAD+ + Ammonium + 2 H2O | cytosol | 1.7.1.15, 1.7.1.4 | EcHS_A3561 and EcHS_A3562 | -
PPK2r | Diphosphate + ATP ⇌ ADP + Inorganic triphosphate | cytosol | - | EcHS_A2636 | -
PPKr | ATP + Phosphate ⇌ ADP + Diphosphate | cytosol | - | EcHS_A2636 | -
Quinol monooxygenase (Ubiquinol-8) | Ubiquinol-8 + 2 O2 → 2 Superoxide anion + Ubiquinone-8 + 2 H+ | cytosol | - | EcHS_A3207 | -
Succinate dehydrogenase (irreversible) | Ubiquinone-8 + Succinate → Ubiquinol-8 + Fumarate | cytosol | - | EcHS_A0769 and EcHS_A0770 and EcHS_A0771 and EcHS_A0772 | -
NAD(P) transhydrogenase (periplasm) | 2 H+ [periplasm] + NADH [cytosol] + NADP+ [cytosol] → NAD+ [cytosol] + NADPH [cytosol] + 2 H+ [cytosol] | several | 1.6.1.1 | EcHS_A1676 and EcHS_A1677 | -
Thioredoxin reductase (NADPH) | NADPH + Oxidized thioredoxin + H+ → Reduced thioredoxin + NADP+ | cytosol | 1.6.4.5, 1.8.1.9 | (EcHS_A3997 and EcHS_A0992) or (EcHS_A0992 and EcHS_A2739) | -
Cytochrome oxidase bd (menaquinol-8: 2 protons) (periplasm) | 2 H+ [cytosol] + 0.5 O2 [cytosol] + Menaquinol 8 [cytosol] → Menaquinone 8 [cytosol] + H2O [cytosol] + 2 H+ [periplasm] | several | - | EcHS_A1086 and EcHS_A1087 | -
Formate Dehydrogenase (menaquinone-8) (periplasm) | Menaquinone 8 [cytosol] + Formate [periplasm] + 2 H+ [cytosol] → H+ [periplasm] + Menaquinol 8 [cytosol] + CO2 [periplasm] | several | - | (EcHS_A1557 and EcHS_A1558 and EcHS_A1559) or (EcHS_A4120 and EcHS_A4121 and EcHS_A1557) | -
Dimethyl sulfoxide reductase (Menaquinol 8) | Dimethyl sulfoxide + Menaquinol 8 → Menaquinone 8 + H2O + Dimethyl sulfide | cytosol | - | EcHS_A1660 and EcHS_A1660 and EcHS_A1662 and EcHS_A1663 | -
Glycerol-3-phosphate dehydrogenase (menaquinone-8) | Menaquinone 8 + Glycerol 3-phosphate → Dihydroxyacetone phosphate + Menaquinol 8 | cytosol | - | EcHS_A2382 and EcHS_A2383 and EcHS_A2384 | -
Nitrate reductase (Menaquinol-8) (periplasm) | Menaquinol 8 [cytosol] + Nitrate [cytosol] + 2 H+ [cytosol] → Menaquinone 8 [cytosol] + 2 H+ [periplasm] + H2O [cytosol] + Nitrite [cytosol] | several | - | (EcHS_A1549 and EcHS_A1550 and EcHS_A1335 and EcHS_A1334) or (EcHS_A1334 and EcHS_A1335 and EcHS_A1336 and EcHS_A1337) | -
Hydrogenase (menaquinone8: 2 protons) (periplasm) | Menaquinone 8 [cytosol] + H2 [cytosol] + 2 H+ [cytosol] → 2 H+ [periplasm] + Menaquinol 8 [cytosol] | several | - | (EcHS_A1080 and EcHS_A1081 and EcHS_A1082) or (EcHS_A3174 and EcHS_A3175 and EcHS_A3176 and EcHS_A3177) | -
Quinol monooxygenase (menaquinol 8) | 2 O2 + Menaquinol 8 → Menaquinone 8 + 2 Superoxide anion + 2 H+ | cytosol | - | EcHS_A3207 | -
L-LACD3 | Menaquinone 8 + L-Lactate → Menaquinol 8 + Pyruvate | cytosol | - | EcHS_A3817 or (EcHS_A0359 and EcHS_A0360 and EcHS_A0361) | -
Trimethylamine N-oxide reductase (menaquinol 8) | Trimethylamine N-oxide + Menaquinol 8 + H+ → Menaquinone 8 + trimethylamine + H2O | cytosol | - | EcHS_A1660 and EcHS_A1660 and EcHS_A1662 and EcHS_A1663 | -
NADH dehydrogenase (menaquinone-8 & 0 protons) | Menaquinone 8 + NADH + H+ → NAD+ + Menaquinol 8 | cytosol | - | EcHS_A1232 | -
Trimethylamine N-oxide reductase (menaquinol 8) (periplasm) | Trimethylamine N-oxide [periplasm] + H+ [periplasm] + Menaquinol 8 [cytosol] → Menaquinone 8 [cytosol] + H2O [periplasm] + trimethylamine [periplasm] | several | - | EcHS_A1107 and EcHS_A1108 | -
NADH dehydrogenase (menaquinone-8 & 3 protons) (periplasm) | Menaquinone 8 [cytosol] + NADH [cytosol] + 4 H+ [cytosol] → NAD+ [cytosol] + 3 H+ [periplasm] + Menaquinol 8 [cytosol] | several | 1.6.5.3 | EcHS_A2425 and EcHS_A2426 and EcHS_A2427 and EcHS_A2428 and EcHS_A2429 and EcHS_A2430 and EcHS_A2431 and EcHS_A2432 and EcHS_A2433 and EcHS_A2434 and EcHS_A2435 and EcHS_A2436 and EcHS_A2437 | -
Dimethyl sulfoxide reductase (Menaquinol 8) (periplasm) | Dimethyl sulfoxide [periplasm] + Menaquinol 8 [cytosol] → Menaquinone 8 [cytosol] + Dimethyl sulfide [periplasm] + H2O [periplasm] | several | - | - | -
NADPH Quinone Reductase (Menaquinone-8) | Menaquinone 8 + H+ + NADPH → NADP+ + Menaquinol 8 | cytosol | - | EcHS_A3206 | -
Glycerol-3-phosphate dehydrogenase (demethylmenaquinone-8) | 2-Demethylmenaquinone 8 + Glycerol 3-phosphate → Dihydroxyacetone phosphate + 2-Demethylmenaquinol 8 | cytosol | 1.1.99.5 | EcHS_A2382 and EcHS_A2383 and EcHS_A2384 | -
Trimethylamine N-oxide reductase (demethylmenaquinol 8) (periplasm) | Trimethylamine N-oxide [periplasm] + H+ [periplasm] + 2-Demethylmenaquinol 8 [cytosol] → H2O [periplasm] + 2-Demethylmenaquinone 8 [cytosol] + trimethylamine [periplasm] | several | - | EcHS_A1107 and EcHS_A1108 | -
Hydrogenase (Demethylmenaquinone-8: 2 protons) (periplasm) | H2 [cytosol] + 2-Demethylmenaquinone 8 [cytosol] + 2 H+ [cytosol] → 2 H+ [periplasm] + 2-Demethylmenaquinol 8 [cytosol] | several | 1.18.99.1 | (EcHS_A1080 and EcHS_A1081 and EcHS_A1082) or (EcHS_A3174 and EcHS_A3175 and EcHS_A3176 and EcHS_A3177) | -
NADH dehydrogenase (demethylmenaquinone-8 & 3 protons) (periplasm) | 2-Demethylmenaquinone 8 [cytosol] + NADH [cytosol] + 4 H+ [cytosol] → NAD+ [cytosol] + 3 H+ [periplasm] + 2-Demethylmenaquinol 8 [cytosol] | several | 1.6.5.3 | EcHS_A2425 and EcHS_A2426 and EcHS_A2427 and EcHS_A2428 and EcHS_A2429 and EcHS_A2430 and EcHS_A2431 and EcHS_A2432 and EcHS_A2433 and EcHS_A2434 and EcHS_A2435 and EcHS_A2436 and EcHS_A2437 | -
NADH dehydrogenase (demethylmenaquinone-8 & 0 protons) | NADH + 2-Demethylmenaquinone 8 + H+ → NAD+ + 2-Demethylmenaquinol 8 | cytosol | - | EcHS_A1232 | -
NADPH Quinone Reductase (2-Demethylmenaquinone-8) | NADPH + 2-Demethylmenaquinone 8 + H+ → 2-Demethylmenaquinol 8 + NADP+ | cytosol | - | EcHS_A3206 | -

Genes: EcHS_A3952, EcHS_A3953, EcHS_A3954, EcHS_A3947, EcHS_A3948, EcHS_A3949, EcHS_A3950, EcHS_A3951, EcHS_A3955, EcHS_A0042, EcHS_A0041, EcHS_A0040, EcHS_A1086, EcHS_A1087, EcHS_A0504, EcHS_A0505, EcHS_A0506, EcHS_A0507, EcHS_A1660, EcHS_A1662, EcHS_A1663, EcHS_A4120, EcHS_A4121, EcHS_A1557, EcHS_A1558, EcHS_A1559, EcHS_A2382, EcHS_A2383, EcHS_A2384, EcHS_A3623, EcHS_A0128, yliI, EcHS_A1080, EcHS_A1081, EcHS_A1082, EcHS_A3174, EcHS_A3175, EcHS_A3176, EcHS_A3177, EcHS_A2855, EcHS_A2856, EcHS_A2621, EcHS_A2858, EcHS_A2859, EcHS_A2860, EcHS_A3817, EcHS_A0359, EcHS_A0360, EcHS_A0361, EcHS_A2268, EcHS_A1232, EcHS_A2425, EcHS_A2426, EcHS_A2427, EcHS_A2428, EcHS_A2429, EcHS_A2430, EcHS_A2431, EcHS_A2432, EcHS_A2433, EcHS_A2434, EcHS_A2435, EcHS_A2436, EcHS_A2437, EcHS_A3206, EcHS_A4196, EcHS_A1676, EcHS_A1677, EcHS_A1549, EcHS_A1550, EcHS_A1335, EcHS_A1334, EcHS_A1336, EcHS_A1337, EcHS_A3561, EcHS_A3562, EcHS_A0975, EcHS_A2636, EcHS_A3207, EcHS_A0769, EcHS_A0770, EcHS_A0771, EcHS_A0772, EcHS_A1107, EcHS_A1108, EcHS_A3997, EcHS_A0992, EcHS_A2739

Subsystem: Oxidative Phosphorylation